Metabolic pathways - Buchnera aphidicola (Aphis glycines) (part 3 of 3)
KEGG pathway baph01100
Organism: Buchnera aphidicola (Aphis glycines) (Prokaryotes > Bacteria > Enterobacteria > Buchnera)
The steps and any description are KEGG's general ones. This genome's genes are matched to them by orthology.

[Further reactions]
- L-Homocysteine <=> L-Methionine. 5-Methyltetrahydropteroyltri-L-glutamate + L-Homocysteine <=> Tetrahydropteroyltri-L-glutamate + L-Methionine (R04405, EC 2.1.1.14). Catalysed by 5-methyltetrahydropteroyltriglutamate--homocysteine methyltransferase: IX46_00160.
- Deamino-NAD+ <=> NAD+. ATP + Deamino-NAD+ + Ammonia <=> AMP + Diphosphate + NAD+ (R00189, EC 6.3.1.5). Catalysed by NAD+ synthase: nadE (IX46_00905).
- Enzyme N6-(dihydrolipoyl)lysine <=> Enzyme N6-(lipoyl)lysine. Enzyme N6-(dihydrolipoyl)lysine + NAD+ <=> Enzyme N6-(lipoyl)lysine + NADH + H+ (R07618, EC 1.8.1.4). Catalysed by dihydrolipoyl dehydrogenase: IX46_01080.
- N-Acetyl-L-citrulline <=> L-Citrulline. N-Acetyl-L-citrulline + H2O <=> Acetate + L-Citrulline (R09107, EC 3.5.1.16). Catalysed by acetylornithine deacetylase: IX46_00245.
- Anthraniloyl-CoA <=> 2-Methylquinolin-4-ol. Anthraniloyl-CoA + 2 Malonyl-CoA <=> 2-Methylquinolin-4-ol + 3 CO2 + 3 CoA (R12049, EC 2.3.1.-). Catalysed by acyl carrier protein: IX46_01820.
- Indoleglycerol phosphate <=> Indole. Indoleglycerol phosphate <=> Indole + D-Glyceraldehyde 3-phosphate (R02340, EC 4.2.1.20). Catalysed by tryptophan synthase alpha chain: IX46_01450; tryptophan synthase beta chain: IX46_01455.
- 3-Methyl-2-oxobutanoic acid <=> 2-Dehydropantoate. 5,10-Methylenetetrahydrofolate + 3-Methyl-2-oxobutanoic acid + H2O <=> Tetrahydrofolate + 2-Dehydropantoate (R01226, EC 2.1.2.11). Catalysed by 3-methyl-2-oxobutanoate hydroxymethyltransferase: panB (IX46_01030).
- Pantetheine 4'-phosphate <=> Dephospho-CoA. ATP + Pantetheine 4'-phosphate <=> Diphosphate + Dephospho-CoA (R03035, EC 2.7.7.3). Catalysed by pantetheine-phosphate adenylyltransferase: IX46_03010.
- 5,10-Methylenetetrahydrofolate <=> 5-Methyltetrahydrofolate. 5-Methyltetrahydrofolate + NAD+ <=> 5,10-Methylenetetrahydrofolate + NADH + H+ (R07168, EC 1.5.1.54). Catalysed by methylenetetrahydrofolate reductase (NADH): metF (IX46_00240).
- 2-Oxo-3-hydroxy-4-phosphobutanoate <=> O-Phospho-4-hydroxy-L-threonine. O-Phospho-4-hydroxy-L-threonine + 2-Oxoglutarate <=> 2-Oxo-3-hydroxy-4-phosphobutanoate + L-Glutamate (R05085, EC 2.6.1.52). Catalysed by phosphoserine aminotransferase: IX46_01620.
- Inosine <=> Hypoxanthine. Inosine + Orthophosphate <=> Hypoxanthine + alpha-D-Ribose 1-phosphate (R01863, EC 2.4.2.1). Catalysed by purine-nucleoside phosphorylase: IX46_02790.
- L-Glutamine <=> Carbamoyl phosphate. 2 ATP + L-Glutamine + HCO3- + H2O <=> 2 ADP + Orthophosphate + L-Glutamate + Carbamoyl phosphate (R00575, EC 6.3.5.5). Catalysed by carbamoyl-phosphate synthase large subunit: carB (IX46_00750); carbamoyl-phosphate synthase small subunit: IX46_00755.
- Carbamoyl phosphate <=> N-Carbamoyl-L-aspartate. Carbamoyl phosphate + L-Aspartate <=> Orthophosphate + N-Carbamoyl-L-aspartate (R01397, EC 2.1.3.2). Catalysed by aspartate carbamoyltransferase catalytic subunit: IX46_01900; aspartate carbamoyltransferase regulatory subunit: IX46_01905.
- N-Carbamoyl-L-aspartate <=> (S)-Dihydroorotate. (S)-Dihydroorotate + H2O <=> N-Carbamoyl-L-aspartate (R01993, EC 3.5.2.3). Catalysed by dihydroorotase: IX46_01730.
- Orotidine 5'-phosphate <=> UMP. Orotidine 5'-phosphate <=> UMP + CO2 (R00965, EC 4.1.1.23). Catalysed by orotidine-5'-phosphate decarboxylase: IX46_01420.
- S-Adenosyl-L-homocysteine <=> S-Ribosyl-L-homocysteine. S-Adenosyl-L-homocysteine + H2O <=> S-Ribosyl-L-homocysteine + Adenine (R00194, EC 3.2.2.9). Catalysed by adenosylhomocysteine nucleosidase: IX46_01100.
- 7,8-Dihydroneopterin 3'-triphosphate <=> 6-Pyruvoyltetrahydropterin. 7,8-Dihydroneopterin 3'-triphosphate <=> 6-Pyruvoyltetrahydropterin + Triphosphate (R04286, EC 4.2.3.12). Catalysed by 6-pyruvoyltetrahydropterin/6-carboxytetrahydropterin synthase: IX46_02160.
- Sedoheptulose 7-phosphate <=> D-glycero-beta-D-manno-Heptose 7-phosphate (R05645, EC 5.3.1.28). Catalysed by D-sedoheptulose 7-phosphate isomerase: IX46_01315.
- L-Tyrosine <=> 3-(4-Hydroxyphenyl)pyruvate. L-Tyrosine + 2-Oxoglutarate <=> 3-(4-Hydroxyphenyl)pyruvate + L-Glutamate (R00734, EC 2.6.1.9). Catalysed by histidinol-phosphate aminotransferase: IX46_00520.
- (R)-Pantoate + beta-Alanine <=> Pantothenate. ATP + (R)-Pantoate + beta-Alanine <=> AMP + Diphosphate + Pantothenate (R02473, EC 6.3.2.1). Catalysed by pantoate--beta-alanine ligase: panC (IX46_01025).
- Dephospho-CoA <=> CoA. ATP + Dephospho-CoA <=> ADP + CoA (R00130, EC 2.7.1.24). Catalysed by dephospho-CoA kinase: coaE (IX46_01055).
- 8-Amino-7-(carboxyamino)nonanoate <=> Dethiobiotin. 8-Amino-7-(carboxyamino)nonanoate + ATP <=> Dethiobiotin + ADP + Orthophosphate (R12934, EC 6.3.3.3). Catalysed by dethiobiotin synthetase: bioD.
- GMP <=> GDP. ATP + GMP <=> ADP + GDP (R00332, EC 2.7.4.8). Catalysed by guanylate kinase: IX46_02240.
- 1D-myo-Inositol 3-phosphate <=> myo-Inositol. 1D-myo-Inositol 3-phosphate + H2O <=> myo-Inositol + Orthophosphate (R01187, EC 3.1.3.25). Catalysed by myo-inositol-1(or 4)-monophosphatase: IX46_01480.
- Dihydrolipoylprotein <=> Lipoylprotein. Dihydrolipoylprotein + NAD+ <=> Lipoylprotein + NADH + H+ (R03815, EC 1.8.1.4). Catalysed by dihydrolipoyl dehydrogenase: IX46_01080.
- Sedoheptulose 7-phosphate <=> D-glycero-alpha-D-manno-Heptose 7-phosphate (R09769, EC 5.3.1.28). Catalysed by D-sedoheptulose 7-phosphate isomerase: IX46_01315.
- 3-Phosphonooxypyruvate <=> O-Phospho-L-serine. O-Phospho-L-serine + 2-Oxoglutarate <=> 3-Phosphonooxypyruvate + L-Glutamate (R04173, EC 2.6.1.52). Catalysed by phosphoserine aminotransferase: IX46_01620.
- Chorismate <=> Prephenate (R01715, EC 5.4.99.5). Catalysed by chorismate mutase / prephenate dehydratase: IX46_02015.
- Prephenate <=> Phenylpyruvate. Prephenate <=> Phenylpyruvate + H2O + CO2 (R01373, EC 4.2.1.51). Catalysed by chorismate mutase / prephenate dehydratase: IX46_02015.
- Phenylpyruvate <=> L-Phenylalanine. L-Phenylalanine + 2-Oxoglutarate <=> Phenylpyruvate + L-Glutamate (R00694, EC 2.6.1.9). Catalysed by histidinol-phosphate aminotransferase: IX46_00520.
- L-Arogenate <=> L-Phenylalanine. L-Arogenate <=> L-Phenylalanine + H2O + CO2 (R00691, EC 4.2.1.51). Catalysed by chorismate mutase / prephenate dehydratase: IX46_02015.
- Ubiquinone + NADH + H+ => Ubiquinol + NAD+. Ubiquinone + NADH + H+ + 4 H+ <=> Ubiquinol + NAD+ + 4 H+ (R11945, EC 7.1.1.2). Catalysed by NADH-quinone oxidoreductase subunit A: IX46_00800; NADH-quinone oxidoreductase subunit B: IX46_00805; NADH-quinone oxidoreductase subunit E: IX46_00815; NADH-quinone oxidoreductase subunit G: IX46_00825; NADH-quinone oxidoreductase subunit H: IX46_00830; NADH-quinone oxidoreductase subunit I: IX46_00835; NADH-quinone oxidoreductase subunit J: IX46_00840; NADH-quinone oxidoreductase subunit K: IX46_00845; NADH-quinone oxidoreductase subunit L: IX46_00850; NADH-quinone oxidoreductase subunit M: IX46_00855; NADH-quinone oxidoreductase subunit N: IX46_00860; NADH-quinone oxidoreductase subunit C/D: IX46_00810.
- D-Ribose 5-phosphate <=> 5-Phospho-alpha-D-ribose 1-diphosphate. ATP + D-Ribose 5-phosphate <=> AMP + 5-Phospho-alpha-D-ribose 1-diphosphate (R01049, EC 2.7.6.1). Catalysed by ribose-phosphate pyrophosphokinase: IX46_00880.
- 2-Oxoadipate <=> Glutaryl-CoA. 2-Oxoadipate + CoA + NAD+ <=> Glutaryl-CoA + CO2 + NADH + H+ (R01933, EC 1.2.1.-). Catalysed by dihydrolipoyl dehydrogenase: IX46_01080; 2-oxoglutarate dehydrogenase E2 component (dihydrolipoamide succinyltransferase): IX46_01575.
- Malonyl-[acyl-carrier protein] + Hexadecanoyl-[acp] <=> 3-Oxostearoyl-[acp]. Hexadecanoyl-[acp] + Malonyl-[acyl-carrier protein] <=> 3-Oxostearoyl-[acp] + Acyl-carrier protein + CO2 (R07762, EC 2.3.1.41). Catalysed by 3-oxoacyl-[acyl-carrier-protein] synthase I: IX46_00470.
- 3-Oxostearoyl-[acp] <=> (3R)-3-Hydroxyoctadecanoyl-[acyl-carrier protein]. 3-Oxostearoyl-[acp] + NADPH + H+ <=> (3R)-3-Hydroxyoctadecanoyl-[acyl-carrier protein] + NADP+ (R07763, EC 1.1.1.100). Catalysed by 3-oxoacyl-[acyl-carrier protein] reductase: IX46_01815.
- (3R)-3-Hydroxyoctadecanoyl-[acyl-carrier protein] <=> (2E)-Octadecenoyl-[acp]. (3R)-3-Hydroxyoctadecanoyl-[acyl-carrier protein] <=> (2E)-Octadecenoyl-[acp] + H2O (R07764, EC 2.3.1.-, 4.2.1.-). Catalysed by 3-hydroxyacyl-[acyl-carrier-protein] dehydratase: IX46_01250.
- (2E)-Octadecenoyl-[acp] <=> Octadecanoyl-[acyl-carrier protein]. (2E)-Octadecenoyl-[acp] + NADH + H+ <=> Octadecanoyl-[acyl-carrier protein] + NAD+ (R07765, EC 1.3.1.9). Catalysed by enoyl-[acyl-carrier protein] reductase I: IX46_01390.
- CoA <=> Acyl-carrier protein. CoA + Apo-[acyl-carrier protein] <=> Adenosine 3',5'-bisphosphate + Acyl-carrier protein (R01625, EC 2.7.8.7). Catalysed by holo-[acyl-carrier protein] synthase: acpS (IX46_01345).
- Propanoyl-CoA <=> Propanoyl phosphate. Propanoyl-CoA + Orthophosphate <=> Propanoyl phosphate + CoA (R00921, EC 2.3.1.8). Catalysed by phosphate acetyltransferase: IX46_00915.
- L-Glutamate <=> L-Glutamine. L-Glutamine + H2O <=> L-Glutamate + Ammonia (R00256, EC 6.3.5.5). Catalysed by carbamoyl-phosphate synthase large subunit: carB; carbamoyl-phosphate synthase small subunit: IX46_00755.
- L-Glutamate <=> D-Glutamate (R00260, EC 5.1.1.3). Catalysed by glutamate racemase: IX46_02865.
- Pyridoxine <=> Pyridoxine phosphate. Pyridoxine + Orthophosphate <=> Pyridoxine phosphate + H2O (R01911, EC 3.1.3.74). Catalysed by sugar-phosphatase / pyridoxal phosphatase: IX46_00150.
- Pyruvate <=> Acetyl-CoA. Pyruvate + CoA + NAD+ <=> Acetyl-CoA + CO2 + NADH + H+ (R00209, EC 1.2.1.104). Catalysed by pyruvate dehydrogenase E1 component: aceE (IX46_01070); dihydrolipoyl dehydrogenase: IX46_01080; pyruvate dehydrogenase E2 component (dihydrolipoyllysine-residue acetyltransferase): IX46_01075.
- D-Alanine <=> D-Alanyl-D-alanine. ATP + 2 D-Alanine <=> ADP + Orthophosphate + D-Alanyl-D-alanine (R01150, EC 6.3.2.4). Catalysed by D-alanine-D-alanine ligase: ddl (IX46_01120).
- L-Cysteine + [Enzyme]-cysteine <=> [Enzyme]-S-sulfanylcysteine. [Enzyme]-cysteine + L-Cysteine <=> [Enzyme]-S-sulfanylcysteine + L-Alanine (R07460, EC 2.8.1.7). Catalysed by cysteine desulfurase: IX46_03110.
- Phosphoenolpyruvate <=> Pyruvate. Nucleoside triphosphate + Pyruvate <=> NDP + Phosphoenolpyruvate (R02320, EC 2.7.1.40). Catalysed by pyruvate kinase: IX46_01665.
- 2-Oxoglutarate <=> Succinyl-CoA. 2-Oxoglutarate + CoA + NAD+ <=> Succinyl-CoA + CO2 + NADH + H+ (R08549, EC 1.2.1.105). Catalysed by 2-oxoglutarate dehydrogenase E1 component: IX46_01570; dihydrolipoyl dehydrogenase: IX46_01080; 2-oxoglutarate dehydrogenase E2 component (dihydrolipoamide succinyltransferase): IX46_01575.
- GDP <=> GTP. GTP + Pyruvate <=> GDP + Phosphoenolpyruvate (R00430, EC 2.7.1.40). Catalysed by pyruvate kinase: IX46_01665.
- Guanine <=> GMP. GMP + Diphosphate <=> Guanine + 5-Phospho-alpha-D-ribose 1-diphosphate (R01229, EC 2.4.2.22, 2.4.2.8). Catalysed by hypoxanthine phosphoribosyltransferase: IX46_01020; xanthine phosphoribosyltransferase: IX46_01320.
- Xanthine <=> Xanthosine 5'-phosphate. Xanthosine 5'-phosphate + Diphosphate <=> Xanthine + 5-Phospho-alpha-D-ribose 1-diphosphate (R02142, EC 2.4.2.22, 2.4.2.8). Catalysed by hypoxanthine phosphoribosyltransferase: IX46_01020; xanthine phosphoribosyltransferase: IX46_01320.
- Xanthosine <=> Xanthine. Xanthosine + Orthophosphate <=> Xanthine + alpha-D-Ribose 1-phosphate (R02297, EC 2.4.2.1). Catalysed by purine-nucleoside phosphorylase: IX46_02790.
- Deoxyguanosine <=> Guanine. Deoxyguanosine + Orthophosphate <=> Guanine + 2-Deoxy-D-ribose 1-phosphate (R01969, EC 2.4.2.1). Catalysed by purine-nucleoside phosphorylase: IX46_02790.
- Dihydrofolate <=> Folate. Dihydrofolate + NAD+ <=> Folate + NADH + H+ (R02235, EC 1.5.1.3). Catalysed by dihydrofolate reductase: IX46_00745.
- Folate <=> Tetrahydrofolate. Tetrahydrofolate + 2 NAD+ <=> Folate + 2 NADH + 2 H+ (R00937, EC 1.5.1.3). Catalysed by dihydrofolate reductase: IX46_00745.
- Tetrahydrofolate <=> 10-Formyltetrahydrofolate. L-Methionyl-tRNA + 10-Formyltetrahydrofolate <=> Tetrahydrofolate + N-Formylmethionyl-tRNA (R03940, EC 2.1.2.9). Catalysed by methionyl-tRNA formyltransferase: fmt (IX46_02565).
- Folate <=> Tetrahydrofolate. Tetrahydrofolate + 2 NADP+ <=> Folate + 2 NADPH + 2 H+ (R00940, EC 1.5.1.3). Catalysed by dihydrofolate reductase: IX46_00745.
- Dihydrofolate <=> Folate. Dihydrofolate + NADP+ <=> Folate + NADPH + H+ (R02236, EC 1.5.1.3). Catalysed by dihydrofolate reductase: IX46_00745.
- P1,P4-Bis(5'-adenosyl)tetraphosphate <=> ADP. P1,P4-Bis(5'-adenosyl)tetraphosphate + H2O <=> 2 ADP (R00125, EC 3.6.1.41). Catalysed by bis(5'-nucleosyl)-tetraphosphatase (symmetrical): IX46_00740.
- Adenosine <=> Adenine. Adenosine + Orthophosphate <=> Adenine + alpha-D-Ribose 1-phosphate (R01561, EC 2.4.2.1). Catalysed by purine-nucleoside phosphorylase: IX46_02790.
- dATP <=> dADP. dATP + Pyruvate <=> dADP + Phosphoenolpyruvate (R01138, EC 2.7.1.40). Catalysed by pyruvate kinase: IX46_01665.
- dADP <=> dAMP. ATP + dAMP <=> ADP + dADP (R01547, EC 2.7.4.3). Catalysed by adenylate kinase: adk.
- Deoxyadenosine <=> Adenine. Deoxyadenosine + Orthophosphate <=> Adenine + 2-Deoxy-D-ribose 1-phosphate (R02557, EC 2.4.2.1). Catalysed by purine-nucleoside phosphorylase: IX46_02790.
- Hypoxanthine <=> Deoxyinosine. Deoxyinosine + Orthophosphate <=> Hypoxanthine + 2-Deoxy-D-ribose 1-phosphate (R02748, EC 2.4.2.1). Catalysed by purine-nucleoside phosphorylase: IX46_02790.
- IMP <=> Hypoxanthine. IMP + Diphosphate <=> Hypoxanthine + 5-Phospho-alpha-D-ribose 1-diphosphate (R01132, EC 2.4.2.8). Catalysed by hypoxanthine phosphoribosyltransferase: IX46_01020.
- IMP <=> GMP. IMP + Ammonia + NADP+ <=> GMP + NADPH + H+ (R01134, EC 1.7.1.7). Catalysed by GMP reductase: IX46_01060.
- Dimethylallyl diphosphate <=> tRNA containing 6-isopentenyladenosine. Dimethylallyl diphosphate + tRNA adenine <=> Diphosphate + tRNA containing 6-isopentenyladenosine (R01122, EC 2.5.1.75). Catalysed by tRNA dimethylallyltransferase: miaA (IX46_02940).
- D-Fructose 1-phosphate <=> Glycerone phosphate. D-Fructose 1-phosphate <=> Glycerone phosphate + D-Glyceraldehyde (R02568, EC 4.1.2.13). Catalysed by fructose-bisphosphate aldolase, class II: IX46_02330.
- alpha-D-Glucose 6-phosphate <=> alpha-D-Glucose. Protein N(pi)-phospho-L-histidine + D-Glucose <=> Protein histidine + alpha-D-Glucose 6-phosphate (R02738, EC 2.7.1.199). Catalysed by sugar PTS system EIIA component: IX46_00325; glucose PTS system EIICB or EIICBA component: IX46_01840.
- CDP <=> CMP. ATP + CMP <=> ADP + CDP (R00512, EC 2.7.4.25). Catalysed by CMP/dCMP kinase: IX46_01610.
- dCTP <=> dUTP. dCTP + H2O <=> dUTP + Ammonia (R02325, EC 3.5.4.13). Catalysed by dCTP deaminase: IX46_00555.
- dUDP <=> dUMP. ATP + dUMP <=> ADP + dUDP (R02098, EC 2.7.4.9). Catalysed by dTMP kinase: IX46_01825.
- L-Serine <=> 5,10-Methylenetetrahydromethanopterin. L-Serine + 5,6,7,8-Tetrahydromethanopterin <=> 5,10-Methylenetetrahydromethanopterin + Glycine + H2O (R09099, EC 2.1.2.1). Catalysed by glycine hydroxymethyltransferase: IX46_01500.
- Heme <=> Heme O. Heme + H2O + trans,trans-Farnesyl diphosphate <=> Heme O + Diphosphate (R07411, EC 2.5.1.141). Catalysed by heme o synthase: IX46_02415.
- alpha-D-Ribose 1-phosphate <=> D-Ribose 5-phosphate (R01057, EC 5.4.2.7). Catalysed by phosphopentomutase: IX46_02795.
- Thiamin diphosphate <=> Thiamin triphosphate. Thiamin diphosphate + ADP <=> Thiamin triphosphate + AMP (R11319, EC 2.7.4.3). Catalysed by adenylate kinase: adk.
- Inositol 1-phosphate <=> myo-Inositol. Inositol 1-phosphate + H2O <=> myo-Inositol + Orthophosphate (R01185, EC 3.1.3.25). Catalysed by myo-inositol-1(or 4)-monophosphatase: IX46_01480.
- Links Ubiquinol and Ubiquinone. 2 Ubiquinol + Oxygen + 8 H+ <=> 2 Ubiquinone + 2 H2O + 8 H+ (R11335, EC 7.1.1.3). Catalysed by cytochrome o ubiquinol oxidase subunit II: IX46_02435; cytochrome o ubiquinol oxidase subunit I: IX46_02430.
- UDP-N-acetylmuramoyl-L-alanyl-D-glutamyl-6-carboxy-L-lysyl-D-alanyl-D-alanine <=> Undecaprenyl-diphospho-N-acetylmuramoyl-L-alanyl-D-glutamyl-meso-2,6-diaminopimeloyl-D-alanyl-D-alanine. UDP-N-acetylmuramoyl-L-alanyl-D-glutamyl-6-carboxy-L-lysyl-D-alanyl-D-alanine + di-trans,poly-cis-Undecaprenyl phosphate <=> UMP + Undecaprenyl-diphospho-N-acetylmuramoyl-L-alanyl-D-glutamyl-meso-2,6-diaminopimeloyl-D-alanyl-D-alanine (R05630, EC 2.7.8.13). Catalysed by phospho-N-acetylmuramoyl-pentapeptide-transferase: mraY (IX46_01145).
- Undecaprenyl-diphospho-N-acetylmuramoyl-L-alanyl-D-glutamyl-meso-2,6-diaminopimeloyl-D-alanyl-D-alanine <=> Undecaprenyl-diphospho-N-acetylmuramoyl-(N-acetylglucosamine)-L-alanyl-D-glutamyl-meso-2,6-diaminopimeloyl-D-alanyl-D-alanine. Undecaprenyl-diphospho-N-acetylmuramoyl-L-alanyl-D-glutamyl-meso-2,6-diaminopimeloyl-D-alanyl-D-alanine + UDP-N-acetyl-alpha-D-glucosamine <=> Undecaprenyl-diphospho-N-acetylmuramoyl-(N-acetylglucosamine)-L-alanyl-D-glutamyl-meso-2,6-diaminopimeloyl-D-alanyl-D-alanine + UDP (R05032, EC 2.4.1.227). Catalysed by UDP-N-acetylglucosamine--N-acetylmuramyl-(pentapeptide) pyrophosphoryl-undecaprenol N-acetylglucosamine transferase: IX46_01130.
- Nicotinate D-ribonucleotide <=> Nicotinate. Nicotinate D-ribonucleotide + Diphosphate + ADP + Orthophosphate <=> Nicotinate + 5-Phospho-alpha-D-ribose 1-diphosphate + ATP + H2O + H+ (R01724, EC 6.3.4.21). Catalysed by nicotinate phosphoribosyltransferase: IX46_01860.
- Nicotinate D-ribonucleoside <=> Nicotinate. Nicotinate D-ribonucleoside + Orthophosphate <=> Nicotinate + alpha-D-Ribose 1-phosphate + H+ (R02295, EC 2.4.2.1). Catalysed by purine-nucleoside phosphorylase: IX46_02790.
- NAD+ <=> NADP+. ATP + NAD+ <=> ADP + NADP+ (R00104, EC 2.7.1.23). Catalysed by NAD+ kinase: ppnK (IX46_00970).
- dGDP <=> dGTP. dGTP + Pyruvate <=> dGDP + Phosphoenolpyruvate (R01858, EC 2.7.1.40). Catalysed by pyruvate kinase: IX46_01665.
- dGDP <=> dGMP. ATP + dGMP <=> ADP + dGDP (R02090, EC 2.7.4.8). Catalysed by guanylate kinase: IX46_02240.
- dCDP <=> dCMP. ATP + dCMP <=> ADP + dCDP (R01665, EC 2.7.4.25). Catalysed by CMP/dCMP kinase: IX46_01610.
- Indole <=> L-Tryptophan. L-Serine + Indole <=> L-Tryptophan + H2O (R00674, EC 4.2.1.20). Catalysed by tryptophan synthase alpha chain: IX46_01450; tryptophan synthase beta chain: IX46_01455.
- O-Phospho-L-serine <=> L-Cysteine. O-Phospho-L-serine + Hydrogen sulfide <=> L-Cysteine + Orthophosphate (R07274, EC 2.5.1.47). Catalysed by cysteine synthase: IX46_00340.
- 7,8-Diaminononanoate <=> 8-Amino-7-(carboxyamino)nonanoate. 7,8-Diaminononanoate + CO2 <=> 8-Amino-7-(carboxyamino)nonanoate (R12933, EC 6.3.3.3). Catalysed by dethiobiotin synthetase: bioD.
- Tetrahydrobiopterin <=> 7,8-Dihydrobiopterin. Tetrahydrobiopterin + NADP+ <=> 7,8-Dihydrobiopterin + NADPH + H+ (R11765, EC 1.5.1.3). Catalysed by dihydrofolate reductase: IX46_00745.
- Propanoate <=> Propanoyl phosphate. ATP + Propanoate <=> ADP + Propanoyl phosphate (R01353, EC 2.7.2.1). Catalysed by acetate kinase: IX46_00910.
- D-Tagatose 6-phosphate <=> D-Tagatose 1,6-bisphosphate. D-Tagatose 6-phosphate + ATP <=> D-Tagatose 1,6-bisphosphate + ADP (R03236, EC 2.7.1.11). Catalysed by 6-phosphofructokinase 1: IX46_01585.
- D-Tagatose 6-phosphate <=> D-Tagatose 1,6-bisphosphate. CTP + D-Tagatose 6-phosphate <=> CDP + D-Tagatose 1,6-bisphosphate (R03237, EC 2.7.1.11). Catalysed by 6-phosphofructokinase 1: IX46_01585.
- D-Tagatose 6-phosphate <=> D-Tagatose 1,6-bisphosphate. UTP + D-Tagatose 6-phosphate <=> UDP + D-Tagatose 1,6-bisphosphate (R03238, EC 2.7.1.11). Catalysed by 6-phosphofructokinase 1: IX46_01585.
- D-Tagatose 6-phosphate <=> D-Tagatose 1,6-bisphosphate. ITP + D-Tagatose 6-phosphate <=> IDP + D-Tagatose 1,6-bisphosphate (R03239, EC 2.7.1.11). Catalysed by 6-phosphofructokinase 1: IX46_01585.
- myo-Inositol 4-phosphate <=> myo-Inositol. myo-Inositol 4-phosphate + H2O <=> myo-Inositol + Orthophosphate (R01186, EC 3.1.3.25). Catalysed by myo-inositol-1(or 4)-monophosphatase: IX46_01480.
- 3'-Phosphoadenylyl sulfate <=> Adenylyl sulfate. 3'-Phosphoadenylyl sulfate + H2O <=> Adenylyl sulfate + Orthophosphate (R00508, EC 3.1.3.7). Catalysed by 3'(2'), 5'-bisphosphate nucleotidase: IX46_02900.
- Cardiolipin <=> Phosphatidylglycerol. 2 Phosphatidylglycerol <=> Cardiolipin + Glycerol (R07390, EC 2.7.8.-). Catalysed by cardiolipin synthase A/B: cls (IX46_01430).
- D-Glucose 6-phosphate <=> D-Fructose 6-phosphate (R00771, EC 5.3.1.9). Catalysed by glucose-6-phosphate isomerase: pgi.
- Cys-Gly <=> Glycine + L-Cysteine. Cys-Gly + H2O <=> L-Cysteine + Glycine (R00899, EC 3.4.11.1). Catalysed by leucyl aminopeptidase: IX46_01890.
- R-S-Cysteinylglycine <=> S-Substituted L-cysteine. R-S-Cysteinylglycine + H2O <=> S-Substituted L-cysteine + Glycine (R04951, EC 3.4.11.1). Catalysed by leucyl aminopeptidase: IX46_01890.
- Pyridoxal <=> Pyridoxal phosphate. Pyridoxal phosphate + H2O <=> Pyridoxal + Orthophosphate (R00173, EC 3.1.3.74). Catalysed by sugar-phosphatase / pyridoxal phosphatase: IX46_00150.
- L-Asparagine <=> L-Aspartate. L-Asparagine + H2O <=> L-Aspartate + Ammonia (R00485, EC 3.5.1.1). Catalysed by L-asparaginase: ansA (IX46_02805).
- Acyl-[acyl-carrier protein] <=> trans-2,3-Dehydroacyl-[acyl-carrier protein]. Acyl-[acyl-carrier protein] + NADP+ <=> trans-2,3-Dehydroacyl-[acyl-carrier protein] + NADPH + H+ (R01404, EC 1.3.1.10). Catalysed by enoyl-[acyl-carrier protein] reductase I: IX46_01390.
- (R)-S-Lactoylglutathione <=> (R)-Lactate. (R)-S-Lactoylglutathione + H2O <=> Glutathione + (R)-Lactate (R01736, EC 3.1.2.6). Catalysed by hydroxyacylglutathione hydrolase: IX46_01295.
- D-Mannitol 1-phosphate <=> D-Fructose 6-phosphate. D-Mannitol 1-phosphate + NAD+ <=> D-Fructose 6-phosphate + NADH + H+ (R00758, EC 1.1.1.17). Catalysed by mannitol-1-phosphate 5-dehydrogenase: IX46_02945.
- Nicotinamide-beta-riboside <=> Nicotinamide. Nicotinamide-beta-riboside + Orthophosphate <=> Nicotinamide + alpha-D-Ribose 1-phosphate (R02294, EC 2.4.2.1). Catalysed by purine-nucleoside phosphorylase: IX46_02790.
- Deoxyuridine <=> Uracil. Deoxyuridine + Orthophosphate <=> Uracil + 2-Deoxy-D-ribose 1-phosphate (R02484, EC 2.4.2.1). Catalysed by purine-nucleoside phosphorylase: IX46_02790.
- Mannitol <=> D-Mannitol 1-phosphate. Protein N(pi)-phospho-L-histidine + Mannitol <=> Protein histidine + D-Mannitol 1-phosphate (R02704, EC 2.7.1.197). Catalysed by mannitol PTS system EIICBA or EIICB component: IX46_02950.
- beta-D-Fructose 6-phosphate <=> alpha-D-Glucose 6-phosphate. alpha-D-Glucose 6-phosphate <=> beta-D-Fructose 6-phosphate (R02740, EC 5.3.1.9). Catalysed by glucose-6-phosphate isomerase: pgi.
- 2-Deoxy-D-ribose 1-phosphate <=> 2-Deoxy-D-ribose 5-phosphate (R02749, EC 5.4.2.7). Catalysed by phosphopentomutase: IX46_02795.
- 3-Oxoacyl-[acyl-carrier protein] <=> (3R)-3-Hydroxyacyl-[acyl-carrier protein]. (3R)-3-Hydroxyacyl-[acyl-carrier protein] + NADP+ <=> 3-Oxoacyl-[acyl-carrier protein] + NADPH + H+ (R02767, EC 1.1.1.100). Catalysed by 3-oxoacyl-[acyl-carrier protein] reductase: IX46_01815.
- (3R)-3-Hydroxyacyl-[acyl-carrier protein] <=> trans-2,3-Dehydroacyl-[acyl-carrier protein]. (3R)-3-Hydroxyacyl-[acyl-carrier protein] <=> trans-2,3-Dehydroacyl-[acyl-carrier protein] + H2O (R10208, EC 4.2.1.59). Catalysed by 3-hydroxyacyl-[acyl-carrier-protein] dehydratase: IX46_01250.
- UDP-N-acetylmuramoyl-L-alanine <=> UDP-N-acetylmuramoyl-L-alanyl-D-glutamate. ATP + UDP-N-acetylmuramoyl-L-alanine + D-Glutamate <=> ADP + Orthophosphate + UDP-N-acetylmuramoyl-L-alanyl-D-glutamate (R02783, EC 6.3.2.9). Catalysed by UDP-N-acetylmuramoylalanine--D-glutamate ligase: murD (IX46_01140).
- UDPMurNAc(oyl-L-Ala-D-gamma-Glu-L-Lys-D-Ala-D-Ala) <=> MurAc(oyl-L-Ala-D-gamma-Glu-L-Lys-D-Ala-D-Ala)-diphospho-undecaprenol. UDPMurNAc(oyl-L-Ala-D-gamma-Glu-L-Lys-D-Ala-D-Ala) + di-trans,poly-cis-Undecaprenyl phosphate <=> UMP + MurAc(oyl-L-Ala-D-gamma-Glu-L-Lys-D-Ala-D-Ala)-diphospho-undecaprenol (R05629, EC 2.7.8.13). Catalysed by phospho-N-acetylmuramoyl-pentapeptide-transferase: mraY.
- MurAc(oyl-L-Ala-D-gamma-Glu-L-Lys-D-Ala-D-Ala)-diphospho-undecaprenol <=> Undecaprenyl-diphospho-N-acetylmuramoyl-(N-acetylglucosamine)-L-alanyl-gamma-D-glutamyl-L-lysyl-D-alanyl-D-alanine. MurAc(oyl-L-Ala-D-gamma-Glu-L-Lys-D-Ala-D-Ala)-diphospho-undecaprenol + UDP-N-acetyl-alpha-D-glucosamine <=> Undecaprenyl-diphospho-N-acetylmuramoyl-(N-acetylglucosamine)-L-alanyl-gamma-D-glutamyl-L-lysyl-D-alanyl-D-alanine + UDP (R05662, EC 2.4.1.227). Catalysed by UDP-N-acetylglucosamine--N-acetylmuramyl-(pentapeptide) pyrophosphoryl-undecaprenol N-acetylglucosamine transferase: IX46_01130.
- UDP-N-acetylmuramoyl-L-alanine <=> UDP-N-acetylmuramate. ATP + UDP-N-acetylmuramate + L-Alanine <=> ADP + Orthophosphate + UDP-N-acetylmuramoyl-L-alanine (R03193, EC 6.3.2.8). Catalysed by UDP-N-acetylmuramate--alanine ligase: IX46_01125.
- Carbamate <=> Carbamoyl phosphate. ATP + Carbamate <=> ADP + Carbamoyl phosphate (R01395, EC 6.3.5.5). Catalysed by carbamoyl-phosphate synthase large subunit: carB; carbamoyl-phosphate synthase small subunit: IX46_00755.
- Glutaminyl-tRNA <=> L-Glutamine. ATP + L-Glutamine + tRNA(Gln) <=> AMP + Diphosphate + Glutaminyl-tRNA (R03652, EC 6.1.1.18). Catalysed by glutaminyl-tRNA synthetase: IX46_02140.
- Selenohomocysteine <=> L-Selenomethionine. Selenohomocysteine + 5-Methyltetrahydropteroyltri-L-glutamate <=> L-Selenomethionine + Tetrahydropteroyltri-L-glutamate (R09365, EC 2.1.1.14). Catalysed by 5-methyltetrahydropteroyltriglutamate--homocysteine methyltransferase: IX46_00160.
- L-Selenomethionine <=> Selenomethionyl-tRNA(Met). ATP + L-Selenomethionine + tRNA(Met) <=> AMP + Diphosphate + Selenomethionyl-tRNA(Met) (R04773, EC 6.1.1.10). Catalysed by methionyl-tRNA synthetase: IX46_00560.
- (S)-2-Aminobutanoate <=> gamma-L-Glutamyl-L-2-aminobutyrate. ATP + L-Glutamate + (S)-2-Aminobutanoate <=> ADP + Orthophosphate + gamma-L-Glutamyl-L-2-aminobutyrate (R10993, EC 6.3.2.2). Catalysed by glutamate---cysteine ligase: IX46_02100.
- gamma-L-Glutamyl-L-2-aminobutyrate <=> Ophthalmate. ATP + gamma-L-Glutamyl-L-2-aminobutyrate + Glycine <=> ADP + Orthophosphate + Ophthalmate (R10994, EC 6.3.2.3). Catalysed by glutathione synthase: IX46_02830.
- Acyl-[acyl-carrier protein] + Malonyl-[acyl-carrier protein] <=> 3-Oxoacyl-[acyl-carrier protein] + CO2 + Acyl-carrier protein (R02768, EC 2.3.1.41). Catalysed by 3-oxoacyl-[acyl-carrier-protein] synthase I: IX46_00470.

[Other genes on the map]
- IX46_00010: ATP synthase F0F1 subunit A [K02108]
- IX46_00020: ATP F0F1 synthase subunit B [K02109]
- IX46_00015: ATP F0F1 synthase subunit C [K02110]
- IX46_00030: ATP F0F1 synthase subunit alpha [K02111; EC 7.1.2.2, 7.2.2.1]
- IX46_00040: ATP synthase F0F1 subunit beta [K02112; EC 7.1.2.2, 7.2.2.1]
- IX46_00025: ATP synthase F0F1 subunit delta [K02113]
- IX46_00045: ATP synthase F0F1 subunit epsilon [K02114]
- IX46_00035: ATP F0F1 synthase subunit gamma [K02115]
- IX46_02425: cytochrome o ubiquinol oxidase subunit III [K02299]
- IX46_02420: cytochrome O ubiquinol oxidase [K02300]
- IX46_01160: cell division protein FtsI [K03587; EC 3.4.16.4]

[Modules complete in this genome]
- Cysteine biosynthesis, serine => cysteine (M00021)
- Shikimate pathway, phosphoenolpyruvate + erythrose-4P => chorismate (M00022)
- Tryptophan biosynthesis, chorismate => tryptophan (M00023)
- Histidine biosynthesis, PRPP => histidine (M00026)
- Ornithine biosynthesis, glutamate => ornithine (M00028)
- Pentose phosphate pathway (Pentose phosphate cycle) (M00004)
- PRPP biosynthesis, ribose-5P => PRPP (M00005)
- Pentose phosphate pathway, oxidative phase, glucose-6P => ribulose-5P (M00006)
- Glutathione biosynthesis, glutamate => glutathione (M00118)
- Pentose phosphate pathway, non-oxidative phase, fructose-6P => ribose-5P (M00007)
- Lysine biosynthesis, succinyl-DAP pathway, aspartate => lysine (M00016)
- Threonine biosynthesis, aspartate => homoserine => threonine (M00018)
- Assimilatory sulfate reduction, sulfate => H2S (M00176)
- Cytochrome o ubiquinol oxidase (M00417)
- F-type ATPase, prokaryotes and chloroplasts (M00157)
- Phosphate acetyltransferase-acetate kinase pathway, acetyl-CoA => acetate (M00579)
- Leucine biosynthesis, 2-oxoisovalerate => 2-oxoisocaproate (M00432)
- Fatty acid biosynthesis, elongation (M00083)
- Pyruvate oxidation, pyruvate => acetyl-CoA (M00307)
- Arginine biosynthesis, ornithine => arginine (M00844)
- Lipoic acid biosynthesis, plants and bacteria, octanoyl-ACP => dihydrolipoyl-E2/H (M00881)
- PreQ1 biosynthesis, GTP => 7-Aminomethyl-7-deazaguanine (M00988)
